Pantothenate and CoA biosynthesis in Gardnerella vaginalis
Subsystem of 2702.439 (emmamglass/bacterialvaginosis_interactions), a genome-scale metabolic model of Gardnerella vaginalis. It holds 9 reactions and 7 genes.
The model file names no subsystems; reactions are grouped by the subsystem or pathway that their identifiers have in BiGG, VMH, KEGG or MetaCyc, so a group may be only a fragment of its pathway.
Identifiers like gvh:HMPREF9231_0649 are KEGG genes, often of other species, which seem to stand in for this genome's matching genes.

- Pantetheine + ATP ⇌ Phosphopantetheine + ADP + H+ in the cytosol. ATP:pantothenate 4'-phosphotransferase (EC 2.7.1.33, 2.7.1.34), encoded by gvh:HMPREF9231_0649.
- Phosphopantetheine + ATP → Dephospho-CoA + PPi in the cytosol. Pantetheine-Phosphate Adenylyltransferase (EC 2.7.7.3), encoded by gvh:HMPREF9231_0402.
- ATP + Dephospho-CoA → ADP + CoA + H+ in the cytosol. Dephospho-Coa Kinase (EC 2.7.1.24), encoded by gvh:HMPREF9231_0594 or gva:HMPREF0424_0605.
- N-Pantothenoylcysteine + ATP ⇌ (R)-4'-Phosphopantothenoyl-L-cysteine + ADP + H+ in the cytosol. ATP:pantothenate 4'-phosphotransferase (EC 2.7.1.33), encoded by gvh:HMPREF9231_0649.
- 2 Pyruvate + H+ → ALCTT + CO2 in the cytosol. Acetolactate Synthase (EC 2.2.1.6), encoded by gvg:HMPREF0421_20896.
- apo-ACP + CoA ⇌ ACP + Adenosine 3-5-bisphosphate in the cytosol. CoA:apo-[acyl-carrier-protein] pantetheinephosphotransferase (EC 2.7.8.-, 2.7.8.7), encoded by gvh:HMPREF9231_0309.
- Pantoate + NADP ⇌ 2-Dehydropantoate + NADPH + H+ in the cytosol. (R)-Pantoate:NADP+ 2-oxidoreductase (EC 1.1.1.169), encoded by gvh:HMPREF9231_0081.
- H2O + Pantetheine ⇌ PAN + Cysteamine in the cytosol. (R)-pantetheine amidohydrolase (EC 3.5.1.92), no gene assigned.
- PAN + ATP ⇌ 4-phosphopantothenate + ADP + H+ in the cytosol. ATP:pantothenate 4'-phosphotransferase (EC 2.7.1.33), encoded by gvh:HMPREF9231_0649.